(aminomethyl)phosphonate degradation in an organism or community that the file does not name
Subsystem of Borkfalkia_sp904373255_corn_gapFilled_adapted (ParkinsonLab/Chicken_microbiome), a genome-scale metabolic model of an organism or community that the file does not name. It holds 4 reactions and 1 gene.

reaction | equation | compartment | EC | gene rule | PMID
AMP:diphosphate phospho-D-ribosyltransferase | PRPP + Adenine → H+ + AMP + PPi | cytosol | 2.4.2.8 | k141_60_6154_6687 | -
GMP:diphosphate 5-phospho-alpha-D-ribosyltransferase | PRPP + Guanine → H+ + PPi + GMP | cytosol | 2.4.2.8 | k141_60_6154_6687 | -
1-(5'-Phosphoribosyl)-5-amino-4-imidazolecarboxamide:pyrophosphate phosphoribosyltransferase | PRPP + 5-Amino-4-imidazolecarboxyamide → H+ + PPi + AICAR | cytosol | 2.4.2.7 | - | -
adenine phosphoribosyltransferase | H+ + PPi + AICAR ⇌ PRPP + C04051 | cytosol | 2.4.2.7 | - | -